De Novo Triacylglycerol Biosynthesis TG(i-20:0/i-16:0/a-15:0) (SMP0040489, PW041393)

Organism: Homo sapiens
Category: Metabolite Pathway / Metabolic

Description:
A triglyceride (TG, triacylglycerol, TAG, or triacylglyceride) is an ester derived from glycerol and three fatty acids. Triglycerides are the main constituents of body fat in humans and other animals, as well as vegetable fat. They are also present in the blood to enable the bidirectional transference of adipose fat and blood glucose from the liver, and are a major component of human skin oils. (Wikipedia) De novo biosynthesis of triglycerides is also known as the phosphatidic acid pathway, and it is mainly associated with the liver and adipose tissue. All membrane-localized enzymes are coloured dark green in the image. First, dihydroxyacetone phosphate (or glycerone phosphate) from glycolysis is used by the cytosolic enzyme glycerol-3-phosphate dehydrogenase [NAD(+)] to synthesize sn-glycerol 3-phosphate. Second, the mitochondrial outer membrane enzyme glycerol-3-phosphate acyltransferase esterifies an acyl-group to the sn-1 position of sn-glycerol 3-phosphate to form 1-acyl-sn-glycerol 3-phosphate (lysophosphatidic acid or LPA). The next three steps are localized to the endoplasmic reticulum membrane. The enzyme 1-acyl-sn-glycerol-3-phosphate acyltransferase converts LPA into phosphatidic acid (1,2-diacyl-sn-glycerol 3-phosphate) by esterifying an acyl-group to the sn-2 position of the glycerol backbone. Next, magnesium-dependent phosphatidate phosphatase catalyzes the conversion of phosphatidic acid into diacylglycerol. Last, the enzyme diacylglycerol O-acyltransferase synthesizes triacylglycerol from diacylglycerol and a fatty acyl-CoA.

Reactions and transport:
1. NADH + Dihydroxyacetone phosphate + Hydrogen Ion => NAD + Glycerol 3-phosphate; catalysed by Glycerol-3-phosphate dehydrogenase [NAD(+)], cytoplasmic (GPD1)
2. Isoeicosanoyl-CoA + Glycerol 3-phosphate => Coenzyme A + LPA(i-20:0/0:0); catalysed by Glycerol-3-phosphate acyltransferase 1, mitochondrial (GPAM)
3. LPA(i-20:0/0:0) + Isohexadecanoyl-CoA => Coenzyme A + PA(i-20:0/i-16:0); catalysed by 1-acyl-sn-glycerol-3-phosphate acyltransferase alpha (AGPAT1)
4. Water + PA(i-20:0/i-16:0) => DG(i-20:0/i-16:0/0:0) + Phosphate; catalysed by Phosphatidate phosphatase LPIN1 (LPIN1)
5. DG(i-20:0/i-16:0/0:0) + Anteisopentadecanoyl-CoA => Coenzyme A + TG(i-20:0/i-16:0/a-15:0); catalysed by Diacylglycerol O-acyltransferase 1 (DGAT1)

Linked pathways:
Glycolysis via Dihydroxyacetone phosphate

Proteins:
Glycerol-3-phosphate acyltransferase 1, mitochondrial (GPAM, Q9HCL2); Glycerol-3-phosphate dehydrogenase [NAD(+)], cytoplasmic (GPD1, P21695); 1-acyl-sn-glycerol-3-phosphate acyltransferase alpha (AGPAT1, Q99943); Diacylglycerol O-acyltransferase 1 (DGAT1, O75907); Phosphatidate phosphatase LPIN1 (LPIN1, Q14693)

Metabolites:
Anteisopentadecanoyl-CoA; Coenzyme A; DG(i-20:0/i-16:0/0:0); Dihydroxyacetone phosphate; Glycerol 3-phosphate; Hydrogen Ion; Isoeicosanoyl-CoA; Isohexadecanoyl-CoA; LPA(i-20:0/0:0); NAD; NADH; PA(i-20:0/i-16:0); Phosphate; TG(i-20:0/i-16:0/a-15:0); Water

References:
PMID 18238778, PMID 21873652, PMID 16214399, PMID 8944226, PMID 24549054, PMID 7772607, PMID 14702039, PMID 17974005